Transport in Saccharomyces cerevisiae S288C (part 10 of 40)
Subsystem of modelSCE_BGL (edkerk/pcSecYeastSpecies), a genome-scale metabolic model of Saccharomyces cerevisiae S288C. It holds 9744 reactions and 290 genes.
The model file names no subsystems; reactions are grouped by the subsystem or pathway that their identifiers have in BiGG, VMH, KEGG or MetaCyc, so a group may be only a fragment of its pathway.

2063. r_2287_complex_formation
   2 YIL160C_folding [mitochondrion] -> r_2287_complex [cytoplasm]

2064. r_2288_complex_formation
   2 YIL160C_folding [mitochondrion] -> r_2288_complex [cytoplasm]

2065. r_2289_complex_formation
   2 YIL160C_folding [mitochondrion] -> r_2289_complex [cytoplasm]

2066. r_2290_complex_formation
   2 YIL160C_folding [mitochondrion] -> r_2290_complex [cytoplasm]

2067. r_2291_complex_formation
   2 YIL160C_folding [mitochondrion] -> r_2291_complex [cytoplasm]

2068. r_2292_complex_formation
   2 YIL160C_folding [mitochondrion] -> r_2292_complex [cytoplasm]

2069. r_2293_complex_formation
   2 YIL160C_folding [mitochondrion] -> r_2293_complex [cytoplasm]

2070. r_2294_complex_formation
   2 YIL160C_folding [mitochondrion] -> r_2294_complex [cytoplasm]

2071. r_2295_complex_formation
   6 YLR284C_folding [peroxisome] -> r_2295_complex [cytoplasm]

2072. r_2296_complex_formation
   6 YLR284C_folding [peroxisome] -> r_2296_complex [cytoplasm]

2073. r_2297_complex_formation
   6 YLR284C_folding [peroxisome] -> r_2297_complex [cytoplasm]

2074. r_2298_complex_formation
   6 YLR284C_folding [peroxisome] -> r_2298_complex [cytoplasm]

2075. r_2299_complex_formation
   6 YLR284C_folding [peroxisome] -> r_2299_complex [cytoplasm]

2076. r_2300_complex_formation
   6 YLR284C_folding [peroxisome] -> r_2300_complex [cytoplasm]

2077. r_2303_complex_formation
   YNL202W_folding [peroxisome] -> r_2303_complex [cytoplasm]

2078. r_2304_complex_formation
   YNL202W_folding [peroxisome] -> r_2304_complex [cytoplasm]

2079. r_2324_complex_formation
   YIL124W_folding [endoplasmic reticulum] -> r_2324_complex [cytoplasm]

2080. r_2325_complex_formation
   YIL124W_folding [endoplasmic reticulum] -> r_2325_complex [cytoplasm]

2081. r_2326_complex_formation
   YIL124W_folding [endoplasmic reticulum] -> r_2326_complex [cytoplasm]

2082. r_2327_complex_formation
   YIL124W_folding [endoplasmic reticulum] -> r_2327_complex [cytoplasm]

2083. r_2328_complex_formation
   YIL124W_folding [endoplasmic reticulum] -> r_2328_complex [cytoplasm]

2084. r_2329_complex_formation
   YIL124W_folding [endoplasmic reticulum] -> r_2329_complex [cytoplasm]

2085. r_2330_complex_formation
   YIL124W_folding [endoplasmic reticulum] -> r_2330_complex [cytoplasm]

2086. r_2331_complex_formation
   YIL124W_folding [endoplasmic reticulum] -> r_2331_complex [cytoplasm]

2087. r_2333_1_complex_formation
   YDL052C_folding [endoplasmic reticulum] -> r_2333_1_complex [cytoplasm]

2088. r_2335_1_complex_formation
   YDL052C_folding [endoplasmic reticulum] -> r_2335_1_complex [cytoplasm]

2089. r_2337_1_complex_formation
   YDL052C_folding [endoplasmic reticulum] -> r_2337_1_complex [cytoplasm]

2090. r_2339_1_complex_formation
   YDL052C_folding [endoplasmic reticulum] -> r_2339_1_complex [cytoplasm]

2091. r_2340_1_complex_formation
   YDL052C_folding [endoplasmic reticulum] -> r_2340_1_complex [cytoplasm]

2092. r_2341_1_complex_formation
   YDL052C_folding [endoplasmic reticulum] -> r_2341_1_complex [cytoplasm]

2093. r_2342_1_complex_formation
   YDL052C_folding [endoplasmic reticulum] -> r_2342_1_complex [cytoplasm]

2094. r_2343_1_complex_formation
   YDL052C_folding [endoplasmic reticulum] -> r_2343_1_complex [cytoplasm]

2095. r_2432_fwd_complex_formation
   YBR029C_folding [endoplasmic reticulum] -> r_2432_fwd_complex [cytoplasm]

2096. r_2432_rvs_complex_formation
   YBR029C_folding [endoplasmic reticulum] -> r_2432_rvs_complex [cytoplasm]

2097. r_2433_fwd_complex_formation
   YBR029C_folding [endoplasmic reticulum] -> r_2433_fwd_complex [cytoplasm]

2098. r_2433_rvs_complex_formation
   YBR029C_folding [endoplasmic reticulum] -> r_2433_rvs_complex [cytoplasm]

2099. r_2434_fwd_complex_formation
   YBR029C_folding [endoplasmic reticulum] -> r_2434_fwd_complex [cytoplasm]

2100. r_2434_rvs_complex_formation
   YBR029C_folding [endoplasmic reticulum] -> r_2434_rvs_complex [cytoplasm]

2101. r_2435_fwd_complex_formation
   YBR029C_folding [endoplasmic reticulum] -> r_2435_fwd_complex [cytoplasm]

2102. r_2435_rvs_complex_formation
   YBR029C_folding [endoplasmic reticulum] -> r_2435_rvs_complex [cytoplasm]

2103. r_2436_fwd_complex_formation
   YBR029C_folding [endoplasmic reticulum] -> r_2436_fwd_complex [cytoplasm]

2104. r_2436_rvs_complex_formation
   YBR029C_folding [endoplasmic reticulum] -> r_2436_rvs_complex [cytoplasm]

2105. r_2437_fwd_complex_formation
   YBR029C_folding [endoplasmic reticulum] -> r_2437_fwd_complex [cytoplasm]

2106. r_2437_rvs_complex_formation
   YBR029C_folding [endoplasmic reticulum] -> r_2437_rvs_complex [cytoplasm]

2107. r_2438_fwd_complex_formation
   YBR029C_folding [endoplasmic reticulum] -> r_2438_fwd_complex [cytoplasm]

2108. r_2438_rvs_complex_formation
   YBR029C_folding [endoplasmic reticulum] -> r_2438_rvs_complex [cytoplasm]

2109. r_2439_fwd_complex_formation
   YBR029C_folding [endoplasmic reticulum] -> r_2439_fwd_complex [cytoplasm]

2110. r_2439_rvs_complex_formation
   YBR029C_folding [endoplasmic reticulum] -> r_2439_rvs_complex [cytoplasm]

2111. r_2440_fwd_complex_formation
   YBR029C_folding [endoplasmic reticulum] -> r_2440_fwd_complex [cytoplasm]

2112. r_2440_rvs_complex_formation
   YBR029C_folding [endoplasmic reticulum] -> r_2440_rvs_complex [cytoplasm]

2113. r_2441_fwd_complex_formation
   YBR029C_folding [endoplasmic reticulum] -> r_2441_fwd_complex [cytoplasm]

2114. r_2441_rvs_complex_formation
   YBR029C_folding [endoplasmic reticulum] -> r_2441_rvs_complex [cytoplasm]

2115. r_2442_fwd_complex_formation
   YBR029C_folding [endoplasmic reticulum] -> r_2442_fwd_complex [cytoplasm]

2116. r_2442_rvs_complex_formation
   YBR029C_folding [endoplasmic reticulum] -> r_2442_rvs_complex [cytoplasm]

2117. r_2443_fwd_complex_formation
   YBR029C_folding [endoplasmic reticulum] -> r_2443_fwd_complex [cytoplasm]

2118. r_2443_rvs_complex_formation
   YBR029C_folding [endoplasmic reticulum] -> r_2443_rvs_complex [cytoplasm]

2119. r_2444_fwd_complex_formation
   YBR029C_folding [endoplasmic reticulum] -> r_2444_fwd_complex [cytoplasm]

2120. r_2444_rvs_complex_formation
   YBR029C_folding [endoplasmic reticulum] -> r_2444_rvs_complex [cytoplasm]

2121. r_2445_fwd_complex_formation
   YBR029C_folding [endoplasmic reticulum] -> r_2445_fwd_complex [cytoplasm]

2122. r_2445_rvs_complex_formation
   YBR029C_folding [endoplasmic reticulum] -> r_2445_rvs_complex [cytoplasm]

2123. r_2446_complex_formation
   YER026C_folding [endoplasmic reticulum] -> r_2446_complex [cytoplasm]

2124. r_2447_complex_formation
   YER026C_folding [endoplasmic reticulum] -> r_2447_complex [cytoplasm]

2125. r_2448_complex_formation
   YER026C_folding [endoplasmic reticulum] -> r_2448_complex [cytoplasm]

2126. r_2449_complex_formation
   YER026C_folding [endoplasmic reticulum] -> r_2449_complex [cytoplasm]

2127. r_2450_complex_formation
   YER026C_folding [endoplasmic reticulum] -> r_2450_complex [cytoplasm]

2128. r_2451_complex_formation
   YER026C_folding [endoplasmic reticulum] -> r_2451_complex [cytoplasm]

2129. r_2452_complex_formation
   YER026C_folding [endoplasmic reticulum] -> r_2452_complex [cytoplasm]

2130. r_2453_complex_formation
   YER026C_folding [endoplasmic reticulum] -> r_2453_complex [cytoplasm]

2131. r_2454_complex_formation
   YPR113W_folding [mitochondrion] -> r_2454_complex [cytoplasm]

2132. r_2455_complex_formation
   YPR113W_folding [mitochondrion] -> r_2455_complex [cytoplasm]

2133. r_2456_complex_formation
   YPR113W_folding [mitochondrion] -> r_2456_complex [cytoplasm]

2134. r_2457_complex_formation
   YPR113W_folding [mitochondrion] -> r_2457_complex [cytoplasm]

2135. r_2458_complex_formation
   YPR113W_folding [mitochondrion] -> r_2458_complex [cytoplasm]

2136. r_2459_complex_formation
   YPR113W_folding [mitochondrion] -> r_2459_complex [cytoplasm]

2137. r_2460_complex_formation
   YPR113W_folding [mitochondrion] -> r_2460_complex [cytoplasm]

2138. r_2461_complex_formation
   YPR113W_folding [mitochondrion] -> r_2461_complex [cytoplasm]

2139. r_2462_fwd_complex_formation
   YBR042C_folding [lipid particle] -> r_2462_fwd_complex [cytoplasm]

2140. r_2462_rvs_complex_formation
   YBR042C_folding [lipid particle] -> r_2462_rvs_complex [cytoplasm]

2141. r_2463_fwd_complex_formation
   YBR042C_folding [lipid particle] -> r_2463_fwd_complex [cytoplasm]

2142. r_2463_rvs_complex_formation
   YBR042C_folding [lipid particle] -> r_2463_rvs_complex [cytoplasm]

2143. r_2464_complex_formation
   YNL169C_folding [mitochondrion] -> r_2464_complex [cytoplasm]

2144. r_2465_complex_formation
   YNL169C_folding [mitochondrion] -> r_2465_complex [cytoplasm]

2145. r_2466_complex_formation
   YNL169C_folding [mitochondrion] -> r_2466_complex [cytoplasm]

2146. r_2467_complex_formation
   YNL169C_folding [mitochondrion] -> r_2467_complex [cytoplasm]

2147. r_2468_complex_formation
   YNL169C_folding [mitochondrion] -> r_2468_complex [cytoplasm]

2148. r_2469_complex_formation
   YNL169C_folding [mitochondrion] -> r_2469_complex [cytoplasm]

2149. r_2470_complex_formation
   YNL169C_folding [mitochondrion] -> r_2470_complex [cytoplasm]

2150. r_2471_complex_formation
   YNL169C_folding [mitochondrion] -> r_2471_complex [cytoplasm]

2151. r_2472_complex_formation
   YGR170W_folding [Golgi] -> r_2472_complex [cytoplasm]

2152. r_2473_complex_formation
   YGR170W_folding [Golgi] -> r_2473_complex [cytoplasm]

2153. r_2474_complex_formation
   YGR170W_folding [Golgi] -> r_2474_complex [cytoplasm]

2154. r_2475_complex_formation
   YGR170W_folding [Golgi] -> r_2475_complex [cytoplasm]

2155. r_2476_complex_formation
   YGR170W_folding [Golgi] -> r_2476_complex [cytoplasm]

2156. r_2477_complex_formation
   YGR170W_folding [Golgi] -> r_2477_complex [cytoplasm]

2157. r_2478_complex_formation
   YGR170W_folding [Golgi] -> r_2478_complex [cytoplasm]

2158. r_2479_complex_formation
   YGR170W_folding [Golgi] -> r_2479_complex [cytoplasm]

2159. r_2480_complex_formation
   YGR170W_folding [Golgi] -> r_2480_complex [cytoplasm]

2160. r_2481_complex_formation
   YGR170W_folding [Golgi] -> r_2481_complex [cytoplasm]

2161. r_2482_complex_formation
   YGR170W_folding [Golgi] -> r_2482_complex [cytoplasm]

2162. r_2483_complex_formation
   YGR170W_folding [Golgi] -> r_2483_complex [cytoplasm]

2163. r_2484_complex_formation
   YGR170W_folding [Golgi] -> r_2484_complex [cytoplasm]

2164. r_2485_complex_formation
   YGR170W_folding [Golgi] -> r_2485_complex [cytoplasm]

2165. r_2486_complex_formation
   YGR170W_folding [Golgi] -> r_2486_complex [cytoplasm]

2166. r_2487_complex_formation
   YGR170W_folding [Golgi] -> r_2487_complex [cytoplasm]

2167. r_2528_2_complex_formation
   YNL130C_folding [mitochondrion] -> r_2528_2_complex [cytoplasm]

2168. r_2529_2_complex_formation
   YNL130C_folding [mitochondrion] -> r_2529_2_complex [cytoplasm]

2169. r_2530_2_complex_formation
   YNL130C_folding [mitochondrion] -> r_2530_2_complex [cytoplasm]

2170. r_2531_2_complex_formation
   YNL130C_folding [mitochondrion] -> r_2531_2_complex [cytoplasm]

2171. r_2532_2_complex_formation
   YNL130C_folding [mitochondrion] -> r_2532_2_complex [cytoplasm]

2172. r_2533_2_complex_formation
   YNL130C_folding [mitochondrion] -> r_2533_2_complex [cytoplasm]

2173. r_2534_2_complex_formation
   YNL130C_folding [mitochondrion] -> r_2534_2_complex [cytoplasm]

2174. r_2535_2_complex_formation
   YNL130C_folding [mitochondrion] -> r_2535_2_complex [cytoplasm]

2175. r_2536_complex_formation
   YCL004W_folding [mitochondrion] -> r_2536_complex [cytoplasm]

2176. r_2537_complex_formation
   YCL004W_folding [mitochondrion] -> r_2537_complex [cytoplasm]

2177. r_2538_complex_formation
   YCL004W_folding [mitochondrion] -> r_2538_complex [cytoplasm]

2178. r_2539_complex_formation
   YCL004W_folding [mitochondrion] -> r_2539_complex [cytoplasm]

2179. r_2540_complex_formation
   YCL004W_folding [mitochondrion] -> r_2540_complex [cytoplasm]

2180. r_2541_complex_formation
   YCL004W_folding [mitochondrion] -> r_2541_complex [cytoplasm]

2181. r_2542_complex_formation
   YHR100C_folding [mitochondrion] -> r_2542_complex [cytoplasm]

2182. r_2543_complex_formation
   YHR100C_folding [mitochondrion] -> r_2543_complex [cytoplasm]

2183. r_2544_complex_formation
   YHR100C_folding [mitochondrion] -> r_2544_complex [cytoplasm]

2184. r_2545_complex_formation
   YHR100C_folding [mitochondrion] -> r_2545_complex [cytoplasm]

2185. r_2546_complex_formation
   YHR100C_folding [mitochondrion] -> r_2546_complex [cytoplasm]

2186. r_2547_complex_formation
   YHR100C_folding [mitochondrion] -> r_2547_complex [cytoplasm]

2187. r_2548_complex_formation
   YDL142C_folding [mitochondrion] -> r_2548_complex [cytoplasm]

2188. r_2549_complex_formation
   YDL142C_folding [mitochondrion] -> r_2549_complex [cytoplasm]

2189. r_2550_complex_formation
   YDL142C_folding [mitochondrion] -> r_2550_complex [cytoplasm]

2190. r_2551_complex_formation
   YDL142C_folding [mitochondrion] -> r_2551_complex [cytoplasm]

2191. r_2552_complex_formation
   YDL142C_folding [mitochondrion] -> r_2552_complex [cytoplasm]

2192. r_2553_complex_formation
   YDL142C_folding [mitochondrion] -> r_2553_complex [cytoplasm]

2193. r_2554_complex_formation
   YDL142C_folding [mitochondrion] -> r_2554_complex [cytoplasm]

2194. r_2555_complex_formation
   YDL142C_folding [mitochondrion] -> r_2555_complex [cytoplasm]

2195. r_2556_complex_formation
   YDL142C_folding [mitochondrion] -> r_2556_complex [cytoplasm]

2196. r_2557_complex_formation
   YDL142C_folding [mitochondrion] -> r_2557_complex [cytoplasm]

2197. r_2558_complex_formation
   YDL142C_folding [mitochondrion] -> r_2558_complex [cytoplasm]

2198. r_2559_complex_formation
   YDL142C_folding [mitochondrion] -> r_2559_complex [cytoplasm]

2199. r_2560_complex_formation
   YDL142C_folding [mitochondrion] -> r_2560_complex [cytoplasm]

2200. r_2561_complex_formation
   YDL142C_folding [mitochondrion] -> r_2561_complex [cytoplasm]

2201. r_2562_complex_formation
   YDL142C_folding [mitochondrion] -> r_2562_complex [cytoplasm]

2202. r_2563_complex_formation
   YDL142C_folding [mitochondrion] -> r_2563_complex [cytoplasm]

2203. r_2564_complex_formation
   YDL142C_folding [mitochondrion] -> r_2564_complex [cytoplasm]

2204. r_2565_complex_formation
   YDL142C_folding [mitochondrion] -> r_2565_complex [cytoplasm]

2205. r_2566_complex_formation
   YDL142C_folding [mitochondrion] -> r_2566_complex [cytoplasm]

2206. r_2567_complex_formation
   YDL142C_folding [mitochondrion] -> r_2567_complex [cytoplasm]

2207. r_2568_complex_formation
   YDL142C_folding [mitochondrion] -> r_2568_complex [cytoplasm]

2208. r_2569_complex_formation
   YDL142C_folding [mitochondrion] -> r_2569_complex [cytoplasm]

2209. r_2570_complex_formation
   YDL142C_folding [mitochondrion] -> r_2570_complex [cytoplasm]

2210. r_2571_complex_formation
   YDL142C_folding [mitochondrion] -> r_2571_complex [cytoplasm]

2211. r_2572_complex_formation
   YDL142C_folding [mitochondrion] -> r_2572_complex [cytoplasm]

2212. r_2573_complex_formation
   YDL142C_folding [mitochondrion] -> r_2573_complex [cytoplasm]

2213. r_2574_complex_formation
   YDL142C_folding [mitochondrion] -> r_2574_complex [cytoplasm]

2214. r_2575_complex_formation
   YDL142C_folding [mitochondrion] -> r_2575_complex [cytoplasm]

2215. r_2576_complex_formation
   YDL142C_folding [mitochondrion] -> r_2576_complex [cytoplasm]

2216. r_2577_complex_formation
   YDL142C_folding [mitochondrion] -> r_2577_complex [cytoplasm]

2217. r_2578_complex_formation
   YDL142C_folding [mitochondrion] -> r_2578_complex [cytoplasm]

2218. r_2579_complex_formation
   YDL142C_folding [mitochondrion] -> r_2579_complex [cytoplasm]

2219. r_2580_complex_formation
   YDL142C_folding [mitochondrion] -> r_2580_complex [cytoplasm]

2220. r_2581_complex_formation
   YDL142C_folding [mitochondrion] -> r_2581_complex [cytoplasm]

2221. r_2582_complex_formation
   YDL142C_folding [mitochondrion] -> r_2582_complex [cytoplasm]

2222. r_2583_complex_formation
   YDL142C_folding [mitochondrion] -> r_2583_complex [cytoplasm]

2223. r_2584_complex_formation
   YGR110W_folding [mitochondrion] -> r_2584_complex [cytoplasm]

2224. r_2585_complex_formation
   YGR110W_folding [mitochondrion] -> r_2585_complex [cytoplasm]

2225. r_2586_complex_formation
   YGR110W_folding [mitochondrion] -> r_2586_complex [cytoplasm]

2226. r_2587_complex_formation
   YGR110W_folding [mitochondrion] -> r_2587_complex [cytoplasm]

2227. r_2588_complex_formation
   YGR110W_folding [mitochondrion] -> r_2588_complex [cytoplasm]

2228. r_2589_complex_formation
   YGR110W_folding [mitochondrion] -> r_2589_complex [cytoplasm]

2229. r_2590_complex_formation
   YGR110W_folding [mitochondrion] -> r_2590_complex [cytoplasm]

2230. r_2591_complex_formation
   YGR110W_folding [mitochondrion] -> r_2591_complex [cytoplasm]

2231. r_2592_complex_formation
   YGR110W_folding [mitochondrion] -> r_2592_complex [cytoplasm]

2232. r_2593_complex_formation
   YGR110W_folding [mitochondrion] -> r_2593_complex [cytoplasm]

2233. r_2594_complex_formation
   YGR110W_folding [mitochondrion] -> r_2594_complex [cytoplasm]

2234. r_2595_complex_formation
   YGR110W_folding [mitochondrion] -> r_2595_complex [cytoplasm]

2235. r_2596_complex_formation
   YGR110W_folding [mitochondrion] -> r_2596_complex [cytoplasm]

2236. r_2597_complex_formation
   YGR110W_folding [mitochondrion] -> r_2597_complex [cytoplasm]

2237. r_2598_complex_formation
   YGR110W_folding [mitochondrion] -> r_2598_complex [cytoplasm]

2238. r_2599_complex_formation
   YGR110W_folding [mitochondrion] -> r_2599_complex [cytoplasm]

2239. r_2600_complex_formation
   YGR110W_folding [mitochondrion] -> r_2600_complex [cytoplasm]

2240. r_2601_complex_formation
   YGR110W_folding [mitochondrion] -> r_2601_complex [cytoplasm]

2241. r_2602_complex_formation
   YGR110W_folding [mitochondrion] -> r_2602_complex [cytoplasm]

2242. r_2603_complex_formation
   YGR110W_folding [mitochondrion] -> r_2603_complex [cytoplasm]

2243. r_2604_complex_formation
   YGR110W_folding [mitochondrion] -> r_2604_complex [cytoplasm]

2244. r_2605_complex_formation
   YGR110W_folding [mitochondrion] -> r_2605_complex [cytoplasm]

2245. r_2606_complex_formation
   YGR110W_folding [mitochondrion] -> r_2606_complex [cytoplasm]

2246. r_2607_complex_formation
   YGR110W_folding [mitochondrion] -> r_2607_complex [cytoplasm]

2247. r_2608_complex_formation
   YGR110W_folding [mitochondrion] -> r_2608_complex [cytoplasm]

2248. r_2609_complex_formation
   YGR110W_folding [mitochondrion] -> r_2609_complex [cytoplasm]

2249. r_2610_complex_formation
   YGR110W_folding [mitochondrion] -> r_2610_complex [cytoplasm]

2250. r_2611_complex_formation
   YGR110W_folding [mitochondrion] -> r_2611_complex [cytoplasm]

2251. r_2612_complex_formation
   YGR110W_folding [mitochondrion] -> r_2612_complex [cytoplasm]

2252. r_2613_complex_formation
   YGR110W_folding [mitochondrion] -> r_2613_complex [cytoplasm]

2253. r_2614_complex_formation
   YGR110W_folding [mitochondrion] -> r_2614_complex [cytoplasm]

2254. r_2615_complex_formation
   YGR110W_folding [mitochondrion] -> r_2615_complex [cytoplasm]

2255. r_2616_complex_formation
   YGR110W_folding [mitochondrion] -> r_2616_complex [cytoplasm]

2256. r_2617_complex_formation
   YGR110W_folding [mitochondrion] -> r_2617_complex [cytoplasm]

2257. r_2618_complex_formation
   YGR110W_folding [mitochondrion] -> r_2618_complex [cytoplasm]

2258. r_2619_complex_formation
   YGR110W_folding [mitochondrion] -> r_2619_complex [cytoplasm]

2259. r_2620_fwd_complex_formation
   YPR140W_folding [mitochondrion] -> r_2620_fwd_complex [cytoplasm]

2260. r_2620_rvs_complex_formation
   YPR140W_folding [mitochondrion] -> r_2620_rvs_complex [cytoplasm]

2261. r_2621_fwd_complex_formation
   YPR140W_folding [mitochondrion] -> r_2621_fwd_complex [cytoplasm]

2262. r_2621_rvs_complex_formation
   YPR140W_folding [mitochondrion] -> r_2621_rvs_complex [cytoplasm]

2263. r_2622_fwd_complex_formation
   YPR140W_folding [mitochondrion] -> r_2622_fwd_complex [cytoplasm]

2264. r_2622_rvs_complex_formation
   YPR140W_folding [mitochondrion] -> r_2622_rvs_complex [cytoplasm]

2265. r_2623_fwd_complex_formation
   YPR140W_folding [mitochondrion] -> r_2623_fwd_complex [cytoplasm]

2266. r_2623_rvs_complex_formation
   YPR140W_folding [mitochondrion] -> r_2623_rvs_complex [cytoplasm]

2267. r_2624_fwd_complex_formation
   YPR140W_folding [mitochondrion] -> r_2624_fwd_complex [cytoplasm]

2268. r_2624_rvs_complex_formation
   YPR140W_folding [mitochondrion] -> r_2624_rvs_complex [cytoplasm]

2269. r_2625_fwd_complex_formation
   YPR140W_folding [mitochondrion] -> r_2625_fwd_complex [cytoplasm]

2270. r_2625_rvs_complex_formation
   YPR140W_folding [mitochondrion] -> r_2625_rvs_complex [cytoplasm]

2271. r_2626_fwd_complex_formation
   YPR140W_folding [mitochondrion] -> r_2626_fwd_complex [cytoplasm]

2272. r_2626_rvs_complex_formation
   YPR140W_folding [mitochondrion] -> r_2626_rvs_complex [cytoplasm]

2273. r_2627_fwd_complex_formation
   YPR140W_folding [mitochondrion] -> r_2627_fwd_complex [cytoplasm]

2274. r_2627_rvs_complex_formation
   YPR140W_folding [mitochondrion] -> r_2627_rvs_complex [cytoplasm]

2275. r_2628_fwd_complex_formation
   YPR140W_folding [mitochondrion] -> r_2628_fwd_complex [cytoplasm]

2276. r_2628_rvs_complex_formation
   YPR140W_folding [mitochondrion] -> r_2628_rvs_complex [cytoplasm]

2277. r_2629_fwd_complex_formation
   YPR140W_folding [mitochondrion] -> r_2629_fwd_complex [cytoplasm]

2278. r_2629_rvs_complex_formation
   YPR140W_folding [mitochondrion] -> r_2629_rvs_complex [cytoplasm]

2279. r_2630_fwd_complex_formation
   YPR140W_folding [mitochondrion] -> r_2630_fwd_complex [cytoplasm]

2280. r_2630_rvs_complex_formation
   YPR140W_folding [mitochondrion] -> r_2630_rvs_complex [cytoplasm]

2281. r_2631_fwd_complex_formation
   YPR140W_folding [mitochondrion] -> r_2631_fwd_complex [cytoplasm]

2282. r_2631_rvs_complex_formation
   YPR140W_folding [mitochondrion] -> r_2631_rvs_complex [cytoplasm]

2283. r_2632_fwd_complex_formation
   YPR140W_folding [mitochondrion] -> r_2632_fwd_complex [cytoplasm]

2284. r_2632_rvs_complex_formation
   YPR140W_folding [mitochondrion] -> r_2632_rvs_complex [cytoplasm]

2285. r_2633_fwd_complex_formation
   YPR140W_folding [mitochondrion] -> r_2633_fwd_complex [cytoplasm]

2286. r_2633_rvs_complex_formation
   YPR140W_folding [mitochondrion] -> r_2633_rvs_complex [cytoplasm]

2287. r_2634_fwd_complex_formation
   YPR140W_folding [mitochondrion] -> r_2634_fwd_complex [cytoplasm]

2288. r_2634_rvs_complex_formation
   YPR140W_folding [mitochondrion] -> r_2634_rvs_complex [cytoplasm]

2289. r_2635_fwd_complex_formation
   YPR140W_folding [mitochondrion] -> r_2635_fwd_complex [cytoplasm]

2290. r_2635_rvs_complex_formation
   YPR140W_folding [mitochondrion] -> r_2635_rvs_complex [cytoplasm]

2291. r_2636_fwd_complex_formation
   YPR140W_folding [mitochondrion] -> r_2636_fwd_complex [cytoplasm]

2292. r_2636_rvs_complex_formation
   YPR140W_folding [mitochondrion] -> r_2636_rvs_complex [cytoplasm]

2293. r_2637_fwd_complex_formation
   YPR140W_folding [mitochondrion] -> r_2637_fwd_complex [cytoplasm]

2294. r_2637_rvs_complex_formation
   YPR140W_folding [mitochondrion] -> r_2637_rvs_complex [cytoplasm]

2295. r_2638_fwd_complex_formation
   YPR140W_folding [mitochondrion] -> r_2638_fwd_complex [cytoplasm]

2296. r_2638_rvs_complex_formation
   YPR140W_folding [mitochondrion] -> r_2638_rvs_complex [cytoplasm]

2297. r_2639_fwd_complex_formation
   YPR140W_folding [mitochondrion] -> r_2639_fwd_complex [cytoplasm]

2298. r_2639_rvs_complex_formation
   YPR140W_folding [mitochondrion] -> r_2639_rvs_complex [cytoplasm]

2299. r_2640_fwd_complex_formation
   YPR140W_folding [mitochondrion] -> r_2640_fwd_complex [cytoplasm]

2300. r_2640_rvs_complex_formation
   YPR140W_folding [mitochondrion] -> r_2640_rvs_complex [cytoplasm]

2301. r_2641_fwd_complex_formation
   YPR140W_folding [mitochondrion] -> r_2641_fwd_complex [cytoplasm]

2302. r_2641_rvs_complex_formation
   YPR140W_folding [mitochondrion] -> r_2641_rvs_complex [cytoplasm]

2303. r_2642_fwd_complex_formation
   YPR140W_folding [mitochondrion] -> r_2642_fwd_complex [cytoplasm]

2304. r_2642_rvs_complex_formation
   YPR140W_folding [mitochondrion] -> r_2642_rvs_complex [cytoplasm]

2305. r_2643_fwd_complex_formation
   YPR140W_folding [mitochondrion] -> r_2643_fwd_complex [cytoplasm]

2306. r_2643_rvs_complex_formation
   YPR140W_folding [mitochondrion] -> r_2643_rvs_complex [cytoplasm]

2307. r_2644_fwd_complex_formation
   YPR140W_folding [mitochondrion] -> r_2644_fwd_complex [cytoplasm]

2308. r_2644_rvs_complex_formation
   YPR140W_folding [mitochondrion] -> r_2644_rvs_complex [cytoplasm]

2309. r_2645_fwd_complex_formation
   YPR140W_folding [mitochondrion] -> r_2645_fwd_complex [cytoplasm]

2310. r_2645_rvs_complex_formation
   YPR140W_folding [mitochondrion] -> r_2645_rvs_complex [cytoplasm]

2311. r_2646_fwd_complex_formation
   YPR140W_folding [mitochondrion] -> r_2646_fwd_complex [cytoplasm]

2312. r_2646_rvs_complex_formation
   YPR140W_folding [mitochondrion] -> r_2646_rvs_complex [cytoplasm]

2313. r_2647_fwd_complex_formation
   YPR140W_folding [mitochondrion] -> r_2647_fwd_complex [cytoplasm]

2314. r_2647_rvs_complex_formation
   YPR140W_folding [mitochondrion] -> r_2647_rvs_complex [cytoplasm]

2315. r_2648_fwd_complex_formation
   YPR140W_folding [mitochondrion] -> r_2648_fwd_complex [cytoplasm]

2316. r_2648_rvs_complex_formation
   YPR140W_folding [mitochondrion] -> r_2648_rvs_complex [cytoplasm]

2317. r_2649_fwd_complex_formation
   YPR140W_folding [mitochondrion] -> r_2649_fwd_complex [cytoplasm]

2318. r_2649_rvs_complex_formation
   YPR140W_folding [mitochondrion] -> r_2649_rvs_complex [cytoplasm]

2319. r_2650_fwd_complex_formation
   YPR140W_folding [mitochondrion] -> r_2650_fwd_complex [cytoplasm]

2320. r_2650_rvs_complex_formation
   YPR140W_folding [mitochondrion] -> r_2650_rvs_complex [cytoplasm]

2321. r_2651_fwd_complex_formation
   YPR140W_folding [mitochondrion] -> r_2651_fwd_complex [cytoplasm]

2322. r_2651_rvs_complex_formation
   YPR140W_folding [mitochondrion] -> r_2651_rvs_complex [cytoplasm]

2323. r_2652_fwd_complex_formation
   YPR140W_folding [mitochondrion] -> r_2652_fwd_complex [cytoplasm]

2324. r_2652_rvs_complex_formation
   YPR140W_folding [mitochondrion] -> r_2652_rvs_complex [cytoplasm]

2325. r_2653_fwd_complex_formation
   YPR140W_folding [mitochondrion] -> r_2653_fwd_complex [cytoplasm]

2326. r_2653_rvs_complex_formation
   YPR140W_folding [mitochondrion] -> r_2653_rvs_complex [cytoplasm]

2327. r_2654_fwd_complex_formation
   YPR140W_folding [mitochondrion] -> r_2654_fwd_complex [cytoplasm]

2328. r_2654_rvs_complex_formation
   YPR140W_folding [mitochondrion] -> r_2654_rvs_complex [cytoplasm]

2329. r_2655_fwd_complex_formation
   YPR140W_folding [mitochondrion] -> r_2655_fwd_complex [cytoplasm]

2330. r_2655_rvs_complex_formation
   YPR140W_folding [mitochondrion] -> r_2655_rvs_complex [cytoplasm]

2331. r_2656_fwd_complex_formation
   YPR140W_folding [mitochondrion] -> r_2656_fwd_complex [cytoplasm]

2332. r_2656_rvs_complex_formation
   YPR140W_folding [mitochondrion] -> r_2656_rvs_complex [cytoplasm]

2333. r_2657_fwd_complex_formation
   YPR140W_folding [mitochondrion] -> r_2657_fwd_complex [cytoplasm]

2334. r_2657_rvs_complex_formation
   YPR140W_folding [mitochondrion] -> r_2657_rvs_complex [cytoplasm]

2335. r_2658_fwd_complex_formation
   YPR140W_folding [mitochondrion] -> r_2658_fwd_complex [cytoplasm]

2336. r_2658_rvs_complex_formation
   YPR140W_folding [mitochondrion] -> r_2658_rvs_complex [cytoplasm]

2337. r_2659_fwd_complex_formation
   YPR140W_folding [mitochondrion] -> r_2659_fwd_complex [cytoplasm]

2338. r_2659_rvs_complex_formation
   YPR140W_folding [mitochondrion] -> r_2659_rvs_complex [cytoplasm]

2339. r_2660_fwd_complex_formation
   YPR140W_folding [mitochondrion] -> r_2660_fwd_complex [cytoplasm]

2340. r_2660_rvs_complex_formation
   YPR140W_folding [mitochondrion] -> r_2660_rvs_complex [cytoplasm]

2341. r_2661_fwd_complex_formation
   YPR140W_folding [mitochondrion] -> r_2661_fwd_complex [cytoplasm]

2342. r_2661_rvs_complex_formation
   YPR140W_folding [mitochondrion] -> r_2661_rvs_complex [cytoplasm]

2343. r_2662_fwd_complex_formation
   YPR140W_folding [mitochondrion] -> r_2662_fwd_complex [cytoplasm]

2344. r_2662_rvs_complex_formation
   YPR140W_folding [mitochondrion] -> r_2662_rvs_complex [cytoplasm]

2345. r_2663_fwd_complex_formation
   YPR140W_folding [mitochondrion] -> r_2663_fwd_complex [cytoplasm]

2346. r_2663_rvs_complex_formation
   YPR140W_folding [mitochondrion] -> r_2663_rvs_complex [cytoplasm]

2347. r_2664_fwd_complex_formation
   YPR140W_folding [mitochondrion] -> r_2664_fwd_complex [cytoplasm]

2348. r_2664_rvs_complex_formation
   YPR140W_folding [mitochondrion] -> r_2664_rvs_complex [cytoplasm]

2349. r_2665_fwd_complex_formation
   YPR140W_folding [mitochondrion] -> r_2665_fwd_complex [cytoplasm]

2350. r_2665_rvs_complex_formation
   YPR140W_folding [mitochondrion] -> r_2665_rvs_complex [cytoplasm]

2351. r_2666_fwd_complex_formation
   YPR140W_folding [mitochondrion] -> r_2666_fwd_complex [cytoplasm]

2352. r_2666_rvs_complex_formation
   YPR140W_folding [mitochondrion] -> r_2666_rvs_complex [cytoplasm]

2353. r_2667_fwd_complex_formation
   YPR140W_folding [mitochondrion] -> r_2667_fwd_complex [cytoplasm]

2354. r_2667_rvs_complex_formation
   YPR140W_folding [mitochondrion] -> r_2667_rvs_complex [cytoplasm]

2355. r_2668_fwd_complex_formation
   YPR140W_folding [mitochondrion] -> r_2668_fwd_complex [cytoplasm]

2356. r_2668_rvs_complex_formation
   YPR140W_folding [mitochondrion] -> r_2668_rvs_complex [cytoplasm]

2357. r_2669_fwd_complex_formation
   YPR140W_folding [mitochondrion] -> r_2669_fwd_complex [cytoplasm]

2358. r_2669_rvs_complex_formation
   YPR140W_folding [mitochondrion] -> r_2669_rvs_complex [cytoplasm]

2359. r_2670_fwd_complex_formation
   YPR140W_folding [mitochondrion] -> r_2670_fwd_complex [cytoplasm]

2360. r_2670_rvs_complex_formation
   YPR140W_folding [mitochondrion] -> r_2670_rvs_complex [cytoplasm]

2361. r_2671_fwd_complex_formation
   YPR140W_folding [mitochondrion] -> r_2671_fwd_complex [cytoplasm]

2362. r_2671_rvs_complex_formation
   YPR140W_folding [mitochondrion] -> r_2671_rvs_complex [cytoplasm]

2363. r_2672_fwd_complex_formation
   YPR140W_folding [mitochondrion] -> r_2672_fwd_complex [cytoplasm]

2364. r_2672_rvs_complex_formation
   YPR140W_folding [mitochondrion] -> r_2672_rvs_complex [cytoplasm]

2365. r_2673_fwd_complex_formation
   YPR140W_folding [mitochondrion] -> r_2673_fwd_complex [cytoplasm]

2366. r_2673_rvs_complex_formation
   YPR140W_folding [mitochondrion] -> r_2673_rvs_complex [cytoplasm]

2367. r_2674_fwd_complex_formation
   YPR140W_folding [mitochondrion] -> r_2674_fwd_complex [cytoplasm]

2368. r_2674_rvs_complex_formation
   YPR140W_folding [mitochondrion] -> r_2674_rvs_complex [cytoplasm]

2369. r_2675_fwd_complex_formation
   YPR140W_folding [mitochondrion] -> r_2675_fwd_complex [cytoplasm]

2370. r_2675_rvs_complex_formation
   YPR140W_folding [mitochondrion] -> r_2675_rvs_complex [cytoplasm]

2371. r_2676_fwd_complex_formation
   YPR140W_folding [mitochondrion] -> r_2676_fwd_complex [cytoplasm]

2372. r_2676_rvs_complex_formation
   YPR140W_folding [mitochondrion] -> r_2676_rvs_complex [cytoplasm]

2373. r_2677_fwd_complex_formation
   YPR140W_folding [mitochondrion] -> r_2677_fwd_complex [cytoplasm]

2374. r_2677_rvs_complex_formation
   YPR140W_folding [mitochondrion] -> r_2677_rvs_complex [cytoplasm]

2375. r_2678_fwd_complex_formation
   YPR140W_folding [mitochondrion] -> r_2678_fwd_complex [cytoplasm]

2376. r_2678_rvs_complex_formation
   YPR140W_folding [mitochondrion] -> r_2678_rvs_complex [cytoplasm]

2377. r_2679_fwd_complex_formation
   YPR140W_folding [mitochondrion] -> r_2679_fwd_complex [cytoplasm]

2378. r_2679_rvs_complex_formation
   YPR140W_folding [mitochondrion] -> r_2679_rvs_complex [cytoplasm]

2379. r_2680_fwd_complex_formation
   YPR140W_folding [mitochondrion] -> r_2680_fwd_complex [cytoplasm]

2380. r_2680_rvs_complex_formation
   YPR140W_folding [mitochondrion] -> r_2680_rvs_complex [cytoplasm]

2381. r_2681_fwd_complex_formation
   YPR140W_folding [mitochondrion] -> r_2681_fwd_complex [cytoplasm]

2382. r_2681_rvs_complex_formation
   YPR140W_folding [mitochondrion] -> r_2681_rvs_complex [cytoplasm]

2383. r_2682_fwd_complex_formation
   YPR140W_folding [mitochondrion] -> r_2682_fwd_complex [cytoplasm]

2384. r_2682_rvs_complex_formation
   YPR140W_folding [mitochondrion] -> r_2682_rvs_complex [cytoplasm]

2385. r_2683_fwd_complex_formation
   YPR140W_folding [mitochondrion] -> r_2683_fwd_complex [cytoplasm]

2386. r_2683_rvs_complex_formation
   YPR140W_folding [mitochondrion] -> r_2683_rvs_complex [cytoplasm]

2387. r_2684_fwd_complex_formation
   YPR140W_folding [mitochondrion] -> r_2684_fwd_complex [cytoplasm]

2388. r_2684_rvs_complex_formation
   YPR140W_folding [mitochondrion] -> r_2684_rvs_complex [cytoplasm]

2389. r_2685_fwd_complex_formation
   YPR140W_folding [mitochondrion] -> r_2685_fwd_complex [cytoplasm]

2390. r_2685_rvs_complex_formation
   YPR140W_folding [mitochondrion] -> r_2685_rvs_complex [cytoplasm]

2391. r_2686_fwd_complex_formation
   YPR140W_folding [mitochondrion] -> r_2686_fwd_complex [cytoplasm]

2392. r_2686_rvs_complex_formation
   YPR140W_folding [mitochondrion] -> r_2686_rvs_complex [cytoplasm]

2393. r_2687_fwd_complex_formation
   YPR140W_folding [mitochondrion] -> r_2687_fwd_complex [cytoplasm]

2394. r_2687_rvs_complex_formation
   YPR140W_folding [mitochondrion] -> r_2687_rvs_complex [cytoplasm]

2395. r_2688_fwd_complex_formation
   YPR140W_folding [mitochondrion] -> r_2688_fwd_complex [cytoplasm]

2396. r_2688_rvs_complex_formation
   YPR140W_folding [mitochondrion] -> r_2688_rvs_complex [cytoplasm]

2397. r_2689_fwd_complex_formation
   YPR140W_folding [mitochondrion] -> r_2689_fwd_complex [cytoplasm]

2398. r_2689_rvs_complex_formation
   YPR140W_folding [mitochondrion] -> r_2689_rvs_complex [cytoplasm]

2399. r_2690_fwd_complex_formation
   YPR140W_folding [mitochondrion] -> r_2690_fwd_complex [cytoplasm]

2400. r_2690_rvs_complex_formation
   YPR140W_folding [mitochondrion] -> r_2690_rvs_complex [cytoplasm]

2401. r_2691_fwd_complex_formation
   YPR140W_folding [mitochondrion] -> r_2691_fwd_complex [cytoplasm]

2402. r_2691_rvs_complex_formation
   YPR140W_folding [mitochondrion] -> r_2691_rvs_complex [cytoplasm]

2403. r_2692_fwd_complex_formation
   YPR140W_folding [mitochondrion] -> r_2692_fwd_complex [cytoplasm]

2404. r_2692_rvs_complex_formation
   YPR140W_folding [mitochondrion] -> r_2692_rvs_complex [cytoplasm]

2405. r_2693_fwd_complex_formation
   YPR140W_folding [mitochondrion] -> r_2693_fwd_complex [cytoplasm]

2406. r_2693_rvs_complex_formation
   YPR140W_folding [mitochondrion] -> r_2693_rvs_complex [cytoplasm]

2407. r_2694_fwd_complex_formation
   YPR140W_folding [mitochondrion] -> r_2694_fwd_complex [cytoplasm]

2408. r_2694_rvs_complex_formation
   YPR140W_folding [mitochondrion] -> r_2694_rvs_complex [cytoplasm]

2409. r_2695_fwd_complex_formation
   YPR140W_folding [mitochondrion] -> r_2695_fwd_complex [cytoplasm]

2410. r_2695_rvs_complex_formation
   YPR140W_folding [mitochondrion] -> r_2695_rvs_complex [cytoplasm]

2411. r_2696_fwd_complex_formation
   YPR140W_folding [mitochondrion] -> r_2696_fwd_complex [cytoplasm]

2412. r_2696_rvs_complex_formation
   YPR140W_folding [mitochondrion] -> r_2696_rvs_complex [cytoplasm]

2413. r_2697_fwd_complex_formation
   YPR140W_folding [mitochondrion] -> r_2697_fwd_complex [cytoplasm]

2414. r_2697_rvs_complex_formation
   YPR140W_folding [mitochondrion] -> r_2697_rvs_complex [cytoplasm]

2415. r_2698_fwd_complex_formation
   YPR140W_folding [mitochondrion] -> r_2698_fwd_complex [cytoplasm]

2416. r_2698_rvs_complex_formation
   YPR140W_folding [mitochondrion] -> r_2698_rvs_complex [cytoplasm]

2417. r_2699_fwd_complex_formation
   YPR140W_folding [mitochondrion] -> r_2699_fwd_complex [cytoplasm]

2418. r_2699_rvs_complex_formation
   YPR140W_folding [mitochondrion] -> r_2699_rvs_complex [cytoplasm]

2419. r_2700_fwd_complex_formation
   YPR140W_folding [mitochondrion] -> r_2700_fwd_complex [cytoplasm]

2420. r_2700_rvs_complex_formation
   YPR140W_folding [mitochondrion] -> r_2700_rvs_complex [cytoplasm]

2421. r_2701_fwd_complex_formation
   YPR140W_folding [mitochondrion] -> r_2701_fwd_complex [cytoplasm]

2422. r_2701_rvs_complex_formation
   YPR140W_folding [mitochondrion] -> r_2701_rvs_complex [cytoplasm]

2423. r_2702_fwd_complex_formation
   YPR140W_folding [mitochondrion] -> r_2702_fwd_complex [cytoplasm]

2424. r_2702_rvs_complex_formation
   YPR140W_folding [mitochondrion] -> r_2702_rvs_complex [cytoplasm]

2425. r_2703_fwd_complex_formation
   YPR140W_folding [mitochondrion] -> r_2703_fwd_complex [cytoplasm]

2426. r_2703_rvs_complex_formation
   YPR140W_folding [mitochondrion] -> r_2703_rvs_complex [cytoplasm]

2427. r_2704_fwd_complex_formation
   YPR140W_folding [mitochondrion] -> r_2704_fwd_complex [cytoplasm]

2428. r_2704_rvs_complex_formation
   YPR140W_folding [mitochondrion] -> r_2704_rvs_complex [cytoplasm]

2429. r_2705_fwd_complex_formation
   YPR140W_folding [mitochondrion] -> r_2705_fwd_complex [cytoplasm]

2430. r_2705_rvs_complex_formation
   YPR140W_folding [mitochondrion] -> r_2705_rvs_complex [cytoplasm]

2431. r_2706_fwd_complex_formation
   YPR140W_folding [mitochondrion] -> r_2706_fwd_complex [cytoplasm]

2432. r_2706_rvs_complex_formation
   YPR140W_folding [mitochondrion] -> r_2706_rvs_complex [cytoplasm]

2433. r_2707_fwd_complex_formation
   YPR140W_folding [mitochondrion] -> r_2707_fwd_complex [cytoplasm]

2434. r_2707_rvs_complex_formation
   YPR140W_folding [mitochondrion] -> r_2707_rvs_complex [cytoplasm]

2435. r_2708_fwd_complex_formation
   YPR140W_folding [mitochondrion] -> r_2708_fwd_complex [cytoplasm]